Reactions with no subsystem in Sulfurospirillum deleyianum DSM 6946 (part 2 of 2)
Subsystem of Sulfurospirillum_0 (cgj-tang/MAMBO_MCMC_run), a genome-scale metabolic model of Sulfurospirillum deleyianum DSM 6946. It holds 300 reactions and 194 genes.

142. pyruvate ferredoxin oxidoreductase (rxn05938_c0), EC 1.2.7.1
   CO2 + Acetyl-CoA + H+ + Reducedferredoxin ⇌ CoA + Pyruvate + Oxidizedferredoxin  (cytosol_0)
   Genes: fig|525898.7.peg.1920

143. 2-Acetolactate pyruvate-lyase (carboxylating) (rxn02185_c0), EC 2.2.1.6
   TPP + ALCTT ⇌ Pyruvate + 2-Hydroxyethyl-ThPP  (cytosol_0)
   Genes: (fig|525898.7.peg.1315) and (fig|525898.7.peg.1314)

144. (S)-2-Aceto-2-hydroxybutanoate pyruvate-lyase (carboxylating) (rxn03194_c0), EC 2.2.1.6
   2-Oxobutyrate + 2-Hydroxyethyl-ThPP ⇌ TPP + 2-Aceto-2-hydroxybutanoate  (cytosol_0)
   Genes: (fig|525898.7.peg.1315) and (fig|525898.7.peg.1314)

145. 2-oxoglutarate synthase (rev) (rxn05939_c0), EC 1.2.7.3
   CO2 + H+ + Succinyl-CoA + Reducedferredoxin ⇌ CoA + 2-Oxoglutarate + Oxidizedferredoxin  (cytosol_0)
   Genes: (fig|525898.7.peg.1100) or (fig|525898.7.peg.1098) or (fig|525898.7.peg.1099)

146. isopentadecanoyl-Diacylglycerol kinase (rxn10256_c0), EC 2.7.1.107
   ATP + 1,2-Diisopentadecanoyl-sn-glycerol ⇌ ADP + 1,2-diisopentadecanoyl-sn-glycerol 3-phosphate  (cytosol_0)
   Genes: fig|525898.7.peg.97

147. isopentadecanoyl-phosphatidate cytidylyltransferase (rxn10223_c0), EC 2.7.7.41
   CTP + 1,2-diisopentadecanoyl-sn-glycerol 3-phosphate ⇌ PPi + H+ + CDP-1,2-diisopentadecanoylglycerol  (cytosol_0)
   Genes: fig|525898.7.peg.2278

148. isopentadecanoyl-CDPdiacylglycerol:sn-glycerol-3-phosphate 3-phosphatidyltransferase (rxn10262_c0), EC 2.7.8.5
   Glycerol-3-phosphate + CDP-1,2-diisopentadecanoylglycerol ⇌ CMP + Diisopentadecanoylphosphatidylglycerophosphate  (cytosol_0)
   Genes: fig|525898.7.peg.1077

149. isopentadecanoyl-Phosphatidylglycerophosphate phosphohydrolase (rxn10268_c0), EC 3.1.3.27
   H2O + Diisopentadecanoylphosphatidylglycerophosphate → Phosphate + H+ + Diisopentadecanoylphosphatidylglycerol  (cytosol_0)
   Genes: fig|525898.7.peg.1732

150. isopentadecanoyl-CDPdiacylglycerol-serine O-phosphatidyltransferase (rxn10229_c0), EC 2.7.8.8
   L-Serine + CDP-1,2-diisopentadecanoylglycerol → CMP + 2 H+ + Diisopentadecanoylphosphatidylserine  (cytosol_0)
   Genes: fig|525898.7.peg.1782

151. isopentadecanoyl-phosphatidylserine decarboxylase (rxn10235_c0), EC 4.1.1.65
   2 H+ + Diisopentadecanoylphosphatidylserine ⇌ CO2 + Diisopentadecanoylphosphatidylethanolamine  (cytosol_0)
   Genes: fig|525898.7.peg.762

152. Biuret amidohydrolase (rxn03848_c0), EC 3.5.1.84
   H2O + H+ + Biuret ⇌ CO2 + NH3 + Urea  (cytosol_0)
   Genes: (fig|525898.7.peg.989) or (fig|525898.7.peg.2186)

153. D ribose aldose ketose isomerase (rxn00798_c0), EC 5.3.1.20
   D-Ribose ⇌ D-Ribulose  (cytosol_0)
   Genes: fig|525898.7.peg.1627

154. diacylglycerol kinase (n-C18:1) (rxn08300_c0), EC 2.7.1.107
   ATP + 1,2-Diacyl-sn-glycerol dioctadec-11-enoyl ⇌ ADP + 1,2-dioctadec-11-enoyl-sn-glycerol 3-phosphate  (cytosol_0)
   Genes: fig|525898.7.peg.97

155. CDP-diacylglycerol synthetase (n-C18:1) (rxn08312_c0), EC 2.7.7.41
   CTP + 1,2-dioctadec-11-enoyl-sn-glycerol 3-phosphate ⇌ PPi + H+ + CDP-1,2-dioctadec-11-enoylglycerol  (cytosol_0)
   Genes: fig|525898.7.peg.2278

156. Phosphatidylglycerol synthase (n-C18:1) (rxn09114_c0), EC 2.7.8.5
   Glycerol-3-phosphate + CDP-1,2-dioctadec-11-enoylglycerol ⇌ CMP + Phosphatidylglycerophosphate dioctadec-11-enoyl  (cytosol_0)
   Genes: fig|525898.7.peg.1077

157. phosphatidylglycerol phosphate phosphatase (n-C18:1) (rxn09107_c0), EC 3.1.3.27
   H2O + Phosphatidylglycerophosphate dioctadec-11-enoyl → Phosphate + H+ + Phosphatidylglycerol dioctadec-11-enoyl  (cytosol_0)
   Genes: fig|525898.7.peg.1732

158. Phosphatidylserine syntase (n-C18:1) (rxn09211_c0), EC 2.7.8.8
   L-Serine + CDP-1,2-dioctadec-11-enoylglycerol → CMP + 2 H+ + phosphatidylserine dioctadec-11-enoyl  (cytosol_0)
   Genes: fig|525898.7.peg.1782

159. Phosphatidylserine decarboxylase (n-C18:1) (rxn09203_c0), EC 4.1.1.65
   2 H+ + phosphatidylserine dioctadec-11-enoyl ⇌ CO2 + phosphatidylethanolamine dioctadec-11-enoyl  (cytosol_0)
   Genes: fig|525898.7.peg.762

160. diacylglycerol kinase (n-C16:0) (rxn08297_c0), EC 2.7.1.107
   ATP + 1,2-Diacyl-sn-glycerol dihexadecanoyl ⇌ ADP + 1,2-dihexadecanoyl-sn-glycerol 3-phosphate  (cytosol_0)
   Genes: fig|525898.7.peg.97

161. CDP-diacylglycerol synthetase (n-C16:0) (rxn08309_c0), EC 2.7.7.41
   CTP + 1,2-dihexadecanoyl-sn-glycerol 3-phosphate ⇌ PPi + H+ + CDP-1,2-dihexadecanoylglycerol  (cytosol_0)
   Genes: fig|525898.7.peg.2278

162. Phosphatidylglycerol synthase (n-C16:0) (rxn09111_c0), EC 2.7.8.5
   Glycerol-3-phosphate + CDP-1,2-dihexadecanoylglycerol ⇌ CMP + Phosphatidylglycerophosphate dihexadecanoyl  (cytosol_0)
   Genes: fig|525898.7.peg.1077

163. phosphatidylglycerol phosphate phosphatase (n-C16:0) (rxn09104_c0), EC 3.1.3.27
   H2O + Phosphatidylglycerophosphate dihexadecanoyl → Phosphate + H+ + Phosphatidylglycerol dihexadecanoyl  (cytosol_0)
   Genes: fig|525898.7.peg.1732

164. Phosphatidylserine syntase (n-C16:0) (rxn09208_c0), EC 2.7.8.8
   L-Serine + CDP-1,2-dihexadecanoylglycerol → CMP + 2 H+ + phosphatidylserine dihexadecanoyl  (cytosol_0)
   Genes: fig|525898.7.peg.1782

165. Phosphatidylserine decarboxylase (n-C16:0) (rxn09200_c0), EC 4.1.1.65
   2 H+ + phosphatidylserine dihexadecanoyl ⇌ CO2 + phosphatidylethanolamine dihexadecanoyl  (cytosol_0)
   Genes: fig|525898.7.peg.762

166. 14-methyl-trans-pentadec-2-enoyl-ACP:NAD+ oxidoreductase (A-specific) (rxn05450_c0), EC 1.3.1.0
   NADH + H+ + 14-methyl-trans-pentadec-2-enoyl-ACP → NAD + 14-methyl-pentadecanoyl-ACP  (cytosol_0)
   Genes: fig|525898.7.peg.430

167. 4-amino-5-hydroxymethyl-2-methylpyrimidine synthetase (rxn09997_c0)
   H2O + AIR ⇌ 0.5 O2 + Phosphate + H+ + Glycolaldehyde + Toxopyrimidine  (cytosol_0)
   Genes: fig|525898.7.peg.558

168. Undecaprenyl-diphospho-N-acetylmuramoyl-(N-acetylglucosamine)- (rxn03406_c0), EC 6.3.1.2
   ATP + NH3 + Undecaprenyl-diphospho-N-acetylmuramoyl-(N-acetylglucosamine)-L-alanyl-D-glutamyl-L-lysyl-D-alanyl-D-alanine → ADP + Phosphate + H+ + Undecaprenyl-diphospho-N-acetylmuramoyl-(N-acetylglucosamine)-L-alanyl-D-glutaminyl-L-lysyl-D-alanyl-D-alanine  (cytosol_0)
   Genes: fig|525898.7.peg.1683

169. 10-methyl-trans-undec-2-enoyl-ACP:NAD+ oxidoreductase (A-specific) (rxn05448_c0), EC 1.3.1.0
   NADH + H+ + 10-methyl-trans-undec-2-enoyl-ACP → NAD + 10-methyl-undecanoyl-ACP  (cytosol_0)
   Genes: fig|525898.7.peg.430

170. 6-methyl-trans-hept-2-enoyl-ACP:NAD+ oxidoreductase (A-specific) (rxn05446_c0), EC 1.3.1.0
   NADH + H+ + 6-methyl-trans-hept-2-enoyl-ACP → NAD + 6-methyl-heptanoyl-ACP  (cytosol_0)
   Genes: fig|525898.7.peg.430

171. guanylate kinase (GMP:dATP) (rxn09562_c0)
   H+ + dATP + GMP ⇌ GDP + dADP  (cytosol_0)
   Genes: fig|525898.7.peg.417

172. rxn03282 (rxn03282_c0), EC 1.1.1.1
   NAD + 5beta-Cholestane-3alpha,7alpha,26-triol ⇌ NADH + H+ + 3alpha,7alpha-Dihydroxy-5beta-cholestan-26-al  (cytosol_0)
   Genes: fig|525898.7.peg.576

173. RNA transcription (rxn13784_c0)
   → RNA transcription  (cytosol_0)
   Genes: unknown genes and (fig|525898.7.peg.2001) and (fig|525898.7.peg.433) and (fig|525898.7.peg.359) and unknown genes and (fig|525898.7.peg.1568) and (fig|525898.7.peg.1964) and (fig|525898.7.peg.1997) and (fig|525898.7.peg.1416) and (fig|525898.7.peg.358) and unknown gene

174. N-Methylhexanamide amidohydrolase (rxn02584_c0), EC 3.5.1.39
   H2O + N-Methylhexanamide ⇌ Methanamine + Hexanoate  (cytosol_0)
   Genes: fig|525898.7.peg.487

175. ATP:[protein]-L-tyrosine O-phosphotransferase (receptor-type) (rxn06181_c0), EC 2.7.10.1, 2.7.10.2, 2.7.12.1
   ATP + Protein tyrosine ⇌ ADP + Protein tyrosine phosphate  (cytosol_0)
   Genes: fig|525898.7.peg.2162

176. aldehyde dehydrogenase (aminoacetaldehyde, NAD) (rxn05735_c0)
   H2O + NAD + Aminoacetaldehyde → NADH + Glycine + 2 H+  (cytosol_0)
   Genes: fig|525898.7.peg.315

177. Acetyl-CoA:maltose O-acetyltransferase (rxn01133_c0), EC 2.3.1.79
   Acetyl-CoA + Maltose → CoA + Acetyl-maltose  (cytosol_0)
   Genes: fig|525898.7.peg.1803

178. aminopeptidase (rxn12643_c0), EC 3.4.13.18
   H2O + Ala-Leu → L-Alanine + L-Leucine  (cytosol_0)
   Genes: (fig|525898.7.peg.1970) or (fig|525898.7.peg.849) or (fig|525898.7.peg.294)

179. Secondary_alcohol:NAD+ oxidoreductase (rxn05872_c0), EC 1.1.1.1
   NAD + Secondary alcohol ⇌ NADH + H+ + Ketone  (cytosol_0)
   Genes: fig|525898.7.peg.576

180. FACOAL170(anteiso) (rxn05251_c0), EC 6.2.1.3
   ATP + CoA + fa12 → PPi + AMP + fa12coa  (cytosol_0)
   Genes: (fig|525898.7.peg.139) or (fig|525898.7.peg.1480)

181. Protein biosynthesis (rxn13782_c0)
   → Protein biosynthesis  (cytosol_0)
   Genes: (fig|525898.7.peg.488) and (fig|525898.7.peg.508) and (fig|525898.7.peg.876) and (fig|525898.7.peg.1307) and (fig|525898.7.peg.1968) and (fig|525898.7.peg.361) and (fig|525898.7.peg.2224) and (fig|525898.7.peg.90) and (fig|525898.7.peg.1977) and (fig|525898.7.peg.1671) and (fig|525898.7.peg.585) and (fig|525898.7.peg.1967) and (fig|525898.7.peg.1149) and (fig|525898.7.peg.360) and (fig|525898.7.peg.1981) and (fig|525898.7.peg.590) and (fig|525898.7.peg.659) and (fig|525898.7.peg.1930) and (fig|525898.7.peg.1689) and (fig|525898.7.peg.1982) and (fig|525898.7.peg.1045) and unknown gene and (fig|525898.7.peg.620) and (fig|525898.7.peg.1070) and (fig|525898.7.peg.1384) and (fig|525898.7.peg.1972) and (fig|525898.7.peg.357) and (fig|525898.7.peg.512) and (fig|525898.7.peg.350) and (fig|525898.7.peg.1991) and (fig|525898.7.peg.1966) and (fig|525898.7.peg.86) and (fig|525898.7.peg.1931) and (fig|525898.7.peg.1984) and (fig|525898.7.peg.1417) and (fig|525898.7.peg.1640) and (fig|525898.7.peg.664) and (fig|525898.7.peg.1677) and (fig|525898.7.peg.166) and (fig|525898.7.peg.509) and (fig|525898.7.peg.874) and (fig|525898.7.peg.619) and (fig|525898.7.peg.1987) and (fig|525898.7.peg.1985) and (fig|525898.7.peg.1526) and (fig|525898.7.peg.355) and (fig|525898.7.peg.1983) and (fig|525898.7.peg.1990) and (fig|525898.7.peg.1965) and (fig|525898.7.peg.1976) and (fig|525898.7.peg.354) and (fig|525898.7.peg.1978) and (fig|525898.7.peg.412) and (fig|525898.7.peg.1629) and (fig|525898.7.peg.230) and unknown gene and (fig|525898.7.peg.1778) and (fig|525898.7.peg.1988) and (fig|525898.7.peg.1974) and (fig|525898.7.peg.1973) and (fig|525898.7.peg.490) and unknown gene and (fig|525898.7.peg.1963) and (fig|525898.7.peg.1989) and (fig|525898.7.peg.1667) and (fig|525898.7.peg.87) and (fig|525898.7.peg.1975) and (fig|525898.7.peg.419) and (fig|525898.7.peg.1979) and (fig|525898.7.peg.84) and (fig|525898.7.peg.1980) and (fig|525898.7.peg.1777) and (fig|525898.7.peg.1986) and (fig|525898.7.peg.1356) and (fig|525898.7.peg.78) and (fig|525898.7.peg.684) and (fig|525898.7.peg.440)

182. fumarate reductase (rxn08528_c0), EC 1.3.99.1
   Fumarate + 2-Demethylmenaquinol 8 ⇌ Succinate + 2-Demethylmenaquinone 8  (cytosol_0)
   Genes: (fig|525898.7.peg.401) or ((fig|525898.7.peg.402) and (fig|525898.7.peg.401))

183. fumarate reductase (rxn08527_c0), EC 1.3.99.1
   Fumarate + Menaquinol 8 ⇌ Succinate + Menaquinone 8  (cytosol_0)
   Genes: (fig|525898.7.peg.401) or ((fig|525898.7.peg.402) and (fig|525898.7.peg.401))

184. Malate dehydrogenase (menaquinone 8 as acceptor) (rxn08901_c0), EC 1.1.99.16
   L-Malate + Menaquinone 8 → Oxaloacetate + Menaquinol 8  (cytosol_0)
   Genes: fig|525898.7.peg.502

185. L-Lactate dehydrogenase (menaquinone) (rxn08793_c0), EC 1.1.2.3
   L-Lactate + Menaquinone 8 → Pyruvate + Menaquinol 8  (cytosol_0)
   Genes: fig|525898.7.peg.328

186. S-adenosylmethione:2-demethylmenaquinone methyltransferase (rxn10094_c0)
   S-Adenosyl-L-methionine + 2-Demethylmenaquinone 8 → S-Adenosyl-homocysteine + H+ + Menaquinone 8  (cytosol_0)
   Genes: unknown gene

187. S Adenosyl L methionine unsaturated phospholipid methyltransferase methenylating (rxn06372_c0), EC 2.1.1.16
   S-Adenosyl-L-methionine + Phospholipid olefinic fatty acid ⇌ S-Adenosyl-homocysteine + H+ + Phospholipid methylene fatty acid  (cytosol_0)
   Genes: fig|525898.7.peg.283

188. S-adenosylmethione:2-demthylmenaquinone methyltransferase (menaquinone 7) (rxn13661_c0)
   S-Adenosyl-homocysteine + H+ + Menaquinone 7 → S-Adenosyl-L-methionine + 2dmmq7  (cytosol_0)
   Genes: unknown gene

189. Biotin synthase (rxn08180_c0), EC 2.8.1.6
   S-Adenosyl-L-methionine + S + Dethiobiotin → L-Methionine + H+ + BIOT + 5'-Deoxyadenosine  (cytosol_0)
   Genes: fig|525898.7.peg.2259

190. Methyltransferase (rxn11944_c0), EC 2.1.1.-
   S-Adenosyl-L-methionine + Tetrahydropteroyltri-L-glutamate → S-Adenosyl-homocysteine + H+ + 5-Methyltetrahydropteroyltri-L-glutamate  (cytosol_0)
   Genes: fig|525898.7.peg.843

191. 1 4 dihydroxy 2 naphthoate octaprenyltransferase (rxn05267_c0)
   NADH + CO2 + PPi + H+ + 2dmmq7 → NAD + 1-4-Dihydroxy-2-naphthoate + all-trans-Heptaprenyl diphosphate  (cytosol_0)
   Genes: unknown gene

192. rxn12008 (rxn12008_c0), EC 2.5.1.-
   Isopentenyldiphosphate + all-trans-Heptaprenyl diphosphate → PPi + H+ + Farnesylfarnesylgeraniol  (cytosol_0)
   Genes: unknown gene

193. aldehyde dehydrogenase (glyoxylate, NAD) (rxn05734_c0)
   H2O + NAD + Glyoxalate ⇌ NADH + 2 H+ + Oxalate  (cytosol_0)
   Genes: fig|525898.7.peg.315

194. ATP:anthranilate N-adenylyltransferase (rxn00721_c0), EC 2.7.7.55
   ATP + Anthranilate ⇌ PPi + H+ + N-Adenylylanthranilate  (cytosol_0)
   Genes: fig|525898.7.peg.1710

195. isohexadecanoyl-Diacylglycerol kinase (rxn10258_c0), EC 2.7.1.107
   ATP + 1,2-Diisohexadecanoyl-sn-glycerol ⇌ ADP + 1,2-diisohexadecanoyl-sn-glycerol 3-phosphate  (cytosol_0)
   Genes: fig|525898.7.peg.97

196. isohexadecanoyl-phosphatidate cytidylyltransferase (rxn10225_c0), EC 2.7.7.41
   CTP + 1,2-diisohexadecanoyl-sn-glycerol 3-phosphate ⇌ PPi + H+ + CDP-1,2-diisohexadecanoylglycerol  (cytosol_0)
   Genes: fig|525898.7.peg.2278

197. isohexadecanoyl-CDPdiacylglycerol-serine O-phosphatidyltransferase (rxn10231_c0), EC 2.7.8.8
   L-Serine + CDP-1,2-diisohexadecanoylglycerol → CMP + 2 H+ + Diisohexadecanoylphosphatidylserine  (cytosol_0)
   Genes: fig|525898.7.peg.1782

198. isohexadecanoyl-phosphatidylserine decarboxylase (rxn10237_c0), EC 4.1.1.65
   2 H+ + Diisohexadecanoylphosphatidylserine ⇌ CO2 + Diisohexadecanoylphosphatidylethanolamine  (cytosol_0)
   Genes: fig|525898.7.peg.762

199. isohexadecanoyl-CDPdiacylglycerol:sn-glycerol-3-phosphate 3-phosphatidyltransferase (rxn10264_c0), EC 2.7.8.5
   Glycerol-3-phosphate + CDP-1,2-diisohexadecanoylglycerol ⇌ CMP + Diisohexadecanoylphosphatidylglycerophosphate  (cytosol_0)
   Genes: fig|525898.7.peg.1077

200. isohexadecanoyl-Phosphatidylglycerophosphate phosphohydrolase (rxn10270_c0), EC 3.1.3.27
   H2O + Diisohexadecanoylphosphatidylglycerophosphate → Phosphate + H+ + Diisohexadecanoylphosphatidylglycerol  (cytosol_0)
   Genes: fig|525898.7.peg.1732

201. diacylglycerol kinase (n-C18:0) (rxn08299_c0), EC 2.7.1.107
   ATP + 1,2-Diacyl-sn-glycerol dioctadecanoyl ⇌ ADP + 1,2-dioctadecanoyl-sn-glycerol 3-phosphate  (cytosol_0)
   Genes: fig|525898.7.peg.97

202. CDP-diacylglycerol synthetase (n-C18:0) (rxn08311_c0), EC 2.7.7.41
   CTP + 1,2-dioctadecanoyl-sn-glycerol 3-phosphate ⇌ PPi + H+ + CDP-1,2-dioctadecanoylglycerol  (cytosol_0)
   Genes: fig|525898.7.peg.2278

203. Phosphatidylserine syntase (n-C18:0) (rxn09210_c0), EC 2.7.8.8
   L-Serine + CDP-1,2-dioctadecanoylglycerol → CMP + 2 H+ + phosphatidylserine dioctadecanoyl  (cytosol_0)
   Genes: fig|525898.7.peg.1782

204. Phosphatidylserine decarboxylase (n-C18:0) (rxn09202_c0), EC 4.1.1.65
   2 H+ + phosphatidylserine dioctadecanoyl ⇌ CO2 + phosphatidylethanolamine dioctadecanoyl  (cytosol_0)
   Genes: fig|525898.7.peg.762

205. Phosphatidylglycerol synthase (n-C18:0) (rxn09113_c0), EC 2.7.8.5
   Glycerol-3-phosphate + CDP-1,2-dioctadecanoylglycerol ⇌ CMP + Phosphatidylglycerophosphate dioctadecanoyl  (cytosol_0)
   Genes: fig|525898.7.peg.1077

206. phosphatidylglycerol phosphate phosphatase (n-C18:0) (rxn09106_c0), EC 3.1.3.27
   H2O + Phosphatidylglycerophosphate dioctadecanoyl → Phosphate + H+ + Phosphatidylglycerol dioctadecanoyl  (cytosol_0)
   Genes: fig|525898.7.peg.1732

207. stearoyl-cardiolipin synthase (rxn10336_c0)
   2 Phosphatidylglycerol dioctadecanoyl → Glycerol + Stearoylcardiolipin (B. subtilis)  (cytosol_0)
   Genes: unknown gene

208. fatty-acid--CoA ligase (hexadecenoate), peroxisomal (rxn09450_c0)
   ATP + CoA + hexadecenoate → PPi + AMP + Hexadecenoyl-CoA  (cytosol_0)
   Genes: (fig|525898.7.peg.1480) or (fig|525898.7.peg.139)

209. UDPglucosamine 4-epimerase (rxn02737_c0), EC 5.1.3.16
   UDP-glucosamine ⇌ UDP-galactosamine  (cytosol_0)
   Genes: (fig|525898.7.peg.1814) or (fig|525898.7.peg.1795) or (fig|525898.7.peg.1815)

210. 3-Phospho-D-glyceroyl phosphate phosphohydrolase (rxn01103_c0), EC 3.6.1.7
   H2O + 1,3-Bisphospho-D-glycerate → Phosphate + H+ + 3-Phosphoglycerate  (cytosol_0)
   Genes: fig|525898.7.peg.1063

211. 2-Acetolactate methylmutase (rxn02187_c0), EC 5.4.99.3
   ALCTT ⇌ 2-Oxo-3-hydroxyisovalerate  (cytosol_0)
   Genes: fig|525898.7.peg.880

212. rxn04132 (rxn04132_c0)
   H2O + 5-Hydroxyisourate → CO2 + H+ + (R)-Allantoin  (cytosol_0)
   Genes: unknown gene

213. ATP:viomycin O-phosphotransferase (rxn02576_c0), EC 2.7.1.103
   ATP + Viomycin ⇌ ADP + H+ + O-Phosphoviomycin  (cytosol_0)
   Genes: fig|525898.7.peg.97

214. anteisopentadecanoyl-Diacylglycerol kinase (rxn10257_c0), EC 2.7.1.107
   ATP + 1,2-Dianteisopentadecanoyl-sn-glycerol ⇌ ADP + 1,2-dianteisopentadecanoyl-sn-glycerol 3-phosphate  (cytosol_0)
   Genes: fig|525898.7.peg.97

215. anteisopentadecanoyl-phosphatidate cytidylyltransferase (rxn10224_c0), EC 2.7.7.41
   CTP + 1,2-dianteisopentadecanoyl-sn-glycerol 3-phosphate ⇌ PPi + H+ + CDP-1,2-dianteisopentadecanoylglycerol  (cytosol_0)
   Genes: fig|525898.7.peg.2278

216. anteisopentadecanoyl-CDPdiacylglycerol-serine O-phosphatidyltransferase (rxn10230_c0), EC 2.7.8.8
   L-Serine + CDP-1,2-dianteisopentadecanoylglycerol → CMP + 2 H+ + Dianteisopentadecanoylphosphatidylserine  (cytosol_0)
   Genes: fig|525898.7.peg.1782

217. anteisopentadecanoyl-phosphatidylserine decarboxylase (rxn10236_c0), EC 4.1.1.65
   2 H+ + Dianteisopentadecanoylphosphatidylserine ⇌ CO2 + Dianteisopentadecanoylphosphatidylethanolamine  (cytosol_0)
   Genes: fig|525898.7.peg.762

218. anteisopentadecanoyl-CDPdiacylglycerol:sn-glycerol-3-phosphate 3-phosphatidyltransferase (rxn10263_c0), EC 2.7.8.5
   Glycerol-3-phosphate + CDP-1,2-dianteisopentadecanoylglycerol ⇌ CMP + Dianteisopentadecanoylphosphatidylglycerophosphate  (cytosol_0)
   Genes: fig|525898.7.peg.1077

219. anteisopentadecanoyl-Phosphatidylglycerophosphate phosphohydrolase (rxn10269_c0), EC 3.1.3.27
   H2O + Dianteisopentadecanoylphosphatidylglycerophosphate → Phosphate + H+ + Dianteisopentadecanoylphosphatidylglycerol  (cytosol_0)
   Genes: fig|525898.7.peg.1732

220. Se-Adenosylselenohomocysteine hydrolase (rxn03378_c0), EC 3.3.1.1
   H2O + Se-Adenosylselenohomocysteine ⇌ Adenosine + Selenohomocysteine  (cytosol_0)
   Genes: fig|525898.7.peg.313

221. D glucose aldose ketose isomerase (rxn00223_c0), EC 5.3.1.5
   D-Glucose ⇌ D-Fructose  (cytosol_0)
   Genes: fig|525898.7.peg.1125

222. D mannose 6 phosphate aldose ketose isomerase (rxn00559_c0), EC 5.3.1.8
   D-mannose-6-phosphate ⇌ D-fructose-6-phosphate  (cytosol_0)
   Genes: fig|525898.7.peg.1813

223. D glucose 6 phosphate aldose ketose isomerase (rxn00558_c0), EC 5.3.1.9
   D-glucose-6-phosphate ⇌ D-fructose-6-phosphate  (cytosol_0)
   Genes: fig|525898.7.peg.1125

224. ATP:protein-L-histidine N(pi)-phosphotransferase (rxn06197_c0), EC 2.7.13.1
   ATP + Protein histidine ⇌ ADP + H+ + Protein N-pros-phosphohistidine  (cytosol_0)
   Genes: fig|525898.7.peg.1060

225. FACOAL140(ISO) (rxn05247_c0), EC 6.2.1.3
   ATP + CoA + fa1 → PPi + AMP + fa1coa  (cytosol_0)
   Genes: (fig|525898.7.peg.1480) or (fig|525898.7.peg.139)

226. rxn06750 (rxn06750_c0), EC 2.4.99.8
   CMP-N-acetylneuraminate + GM2 ⇌ CMP + H+ + GD2  (cytosol_0)
   Genes: fig|525898.7.peg.1956

227. 4-methyl-trans-pent-2-enoyl-ACP:NAD+ oxidoreductase (A-specific) (rxn05445_c0), EC 1.3.1.0
   NADH + H+ + 4-methyl-trans-pent-2-enoyl-ACP → NAD + 4-methyl-pentanoyl-ACP  (cytosol_0)
   Genes: fig|525898.7.peg.430

228. 12-methyl-trans-tridec-2-enoyl-ACP:NAD+ oxidoreductase (A-specific) (rxn05449_c0), EC 1.3.1.0
   NADH + H+ + 12-methyl-trans-tridec-2-enoyl-ACP → NAD + 12-methyl-tridecanoyl-ACP  (cytosol_0)
   Genes: fig|525898.7.peg.430

229. Glycerone phosphate phosphohydrolase (alkaline optimum) (rxn00743_c0), EC 3.1.3.1, 3.1.3.2
   H2O + Glycerone-phosphate → Phosphate + Glycerone  (cytosol_0)
   Genes: (fig|525898.7.peg.1000) or (fig|525898.7.peg.1505) or (fig|525898.7.peg.1006)

230. FACOAL170(ISO) (rxn05252_c0), EC 6.2.1.3
   ATP + CoA + fa11 → PPi + AMP + fa11coa  (cytosol_0)
   Genes: (fig|525898.7.peg.1480) or (fig|525898.7.peg.139)

231. cyclic 2,3-diphosphoglycerate synthase (rxn02362_c0), EC 4.6.1.-
   ATP + DPG ⇌ ADP + Phosphate + H+ + cDPG  (cytosol_0)
   Genes: fig|525898.7.peg.1729

232. CMP N acetylneuraminate alpha N acetylneuraminyl 2 3 beta D galactoside alpha 2 8 N acetylneuraminyltransferase (rxn06728_c0), EC 2.4.99.8
   CMP-N-acetylneuraminate + alpha-N-Acetylneuraminyl-2,3-beta-D-galactosyl-R ⇌ CMP + H+ + alpha-N-Acetylneuraminyl-2,8-alpha-N-acetylneuraminyl-2,3-beta-D- galactosyl-R  (cytosol_0)
   Genes: fig|525898.7.peg.1956

233. Acetyl-CoA:chloramphenicol O3-acetyltransferase (rxn02199_c0), EC 2.3.1.28
   Acetyl-CoA + Chloramphenicol ⇌ CoA + Chloramphenicol 3-acetate  (cytosol_0)
   Genes: fig|525898.7.peg.492

234. S-Methyl-3-phospho-1-thio-D-glycerate phosphohydrolase (rxn03002_c0), EC 3.1.3.14
   H2O + S-Methyl-3-phospho-1-thio-D-glycerate ⇌ Phosphate + H+ + S-Methyl-1-thio-D-glycerate  (cytosol_0)
   Genes: (fig|525898.7.peg.1921) or (fig|525898.7.peg.1954)

235. Lysolecithin 2,3-acylmutase (rxn02391_c0), EC 5.4.1.1
   3-Lysolecithin ⇌ 2-Lysolecithin  (cytosol_0)
   Genes: fig|525898.7.peg.81

236. FACOAL150(ISO) (rxn05249_c0), EC 6.2.1.3
   ATP + CoA + fa3 → PPi + AMP + fa3coa  (cytosol_0)
   Genes: (fig|525898.7.peg.1480) or (fig|525898.7.peg.139)

237. ADP:alpha-D-aldose-1-phosphate adenylyltransferase (rxn06322_c0), EC 2.7.7.36
   ADP + beta-L-Aldose 1-phosphate ⇌ Phosphate + H+ + ADP-aldose  (cytosol_0)
   Genes: fig|525898.7.peg.1731

238. rxn07056 (rxn07056_c0), EC 3.5.1.1, 3.5.1.12, 3.5.1.19
   H2O + Amide ⇌ NH3 + Carboxylic acid  (cytosol_0)
   Genes: fig|525898.7.peg.1607

239. UDPgalactose D galactosyl 1 4 beta D glucosyl R beta 1 3 galactosyltransferase (rxn06690_c0), EC 2.4.1.179
   UDP-galactose + D-Galactosyl-1,4-beta-D-glucosyl-R ⇌ UDP + D-Galactosyl-1,3-beta-D-galactosyl-1,4-beta-D-glucosyl-R  (cytosol_0)
   Genes: fig|525898.7.peg.203

240. diacylglycerol kinase (n-C12:0) (rxn08294_c0), EC 2.7.1.107
   ATP + 1,2-Diacyl-sn-glycerol didodecanoyl ⇌ ADP + 1,2-didodecanoyl-sn-glycerol 3-phosphate  (cytosol_0)
   Genes: fig|525898.7.peg.97

241. CDP-diacylglycerol synthetase (n-C12:0) (rxn08306_c0), EC 2.7.7.41
   CTP + 1,2-didodecanoyl-sn-glycerol 3-phosphate ⇌ PPi + H+ + CDP-1,2-didodecanoylglycerol  (cytosol_0)
   Genes: fig|525898.7.peg.2278

242. Phosphatidylserine syntase (n-C12:0) (rxn09205_c0), EC 2.7.8.8
   L-Serine + CDP-1,2-didodecanoylglycerol → CMP + 2 H+ + phosphatidylserine didodecanoyl  (cytosol_0)
   Genes: fig|525898.7.peg.1782

243. Phosphatidylserine decarboxylase (n-C12:0) (rxn09197_c0), EC 4.1.1.65
   2 H+ + phosphatidylserine didodecanoyl ⇌ CO2 + phosphatidylethanolamine didodecanoyl  (cytosol_0)
   Genes: fig|525898.7.peg.762

244. Phosphatidylglycerol synthase (n-C12:0) (rxn09108_c0), EC 2.7.8.5
   Glycerol-3-phosphate + CDP-1,2-didodecanoylglycerol ⇌ CMP + Phosphatidylglycerophosphate didodecanoyl  (cytosol_0)
   Genes: fig|525898.7.peg.1077

245. phosphatidylglycerol phosphate phosphatase (n-C14:0) (rxn09101_c0), EC 3.1.3.27
   H2O + Phosphatidylglycerophosphate didodecanoyl → Phosphate + H+ + Phosphatidylglycerol didodecanoyl  (cytosol_0)
   Genes: fig|525898.7.peg.1732

246. Aminoacyl-tRNA aminoacylhydrolase (rxn06624_c0), EC 3.1.1.29
   H2O + N-Substituted aminoacyl-tRNA ⇌ H+ + tRNA + N-Substituted amino acid  (cytosol_0)
   Genes: fig|525898.7.peg.2292

247. 8-methyl-trans-non-2-enoyl-ACP:NAD+ oxidoreductase (A-specific) (rxn05447_c0), EC 1.3.1.0
   NADH + H+ + 8-methyl-trans-non-2-enoyl-ACP → NAD + 8-methyl-nonanoyl-ACP  (cytosol_0)
   Genes: fig|525898.7.peg.430

248. Undecaprenyl-diphospho-N-acetylmuramoyl-(N-acetylglucosamine)- (rxn03409_c0), EC 6.3.1.2
   ATP + NH3 + Undecaprenyl-diphospho-N-acetylmuramoyl--N-acetylglucosamine-L-ala-D-glu-meso-2-6-diaminopimeloyl-D-ala-D-ala → ADP + Phosphate + H+ + Undecaprenyl-diphospho-N-acetylmuramoyl-(N-acetylglucosamine)-L-alanyl-D-glutaminyl-meso-2,6-diaminopimeloyl-D-alanyl-D-alanine  (cytosol_0)
   Genes: fig|525898.7.peg.1683

249. adenylate kinase (Inorganic triphosphate) (rxn10052_c0)
   AMP + Triphosphate ⇌ ADP + PPi  (cytosol_0)
   Genes: fig|525898.7.peg.663

250. rxn04133 (rxn04133_c0)
   H2O + 5-Hydroxyisourate → CO2 + H+ + Allantoin  (cytosol_0)
   Genes: unknown gene

251. Acetamide amidohydrolase (rxn00231_c0), EC 3.5.1.4
   H2O + Acetamide → NH3 + Acetate  (cytosol_0)
   Genes: (fig|525898.7.peg.1607) or (fig|525898.7.peg.50)

252. protein dithiol NADP oxidoreductase (rxn06526_c0), EC 1.8.1.8
   NADP + Protein dithiol ⇌ NADPH + H+ + Protein disulfide  (cytosol_0)
   Genes: fig|525898.7.peg.1376

253. Cystathionine L-homocysteine-lyase (deaminating) (rxn00950_c0), EC 4.4.1.8
   H2O + Cystathionine → NH3 + Pyruvate + Homocysteine  (cytosol_0)
   Genes: fig|525898.7.peg.1470

254. trans-Octodec-2-enoyl-ACP:NAD+ oxidoreductase (A-specific) (rxn05464_c0), EC 1.3.1.0
   NADH + H+ + trans-Octodec-2-enoyl-ACP → NAD + Octodecanoyl-ACP  (cytosol_0)
   Genes: fig|525898.7.peg.430

255. FADH2 NAD oxidoreductase (rxn08458_c0), EC 1.5.1.37
   NADH + FAD + 2 H+ ⇌ NAD + FADH2  (cytosol_0)
   Genes: fig|525898.7.peg.2166

256. isotetradecanoyl-Diacylglycerol kinase (rxn10255_c0), EC 2.7.1.107
   ATP + 1,2-Diisotetradecanoyl-sn-glycerol ⇌ ADP + 1,2-diisotetradecanoyl-sn-glycerol 3-phosphate  (cytosol_0)
   Genes: fig|525898.7.peg.97

257. isotetradecanoyl-phosphatidate cytidylyltransferase (rxn10222_c0), EC 2.7.7.41
   CTP + 1,2-diisotetradecanoyl-sn-glycerol 3-phosphate ⇌ PPi + H+ + CDP-1,2-diisotetradecanoylglycerol  (cytosol_0)
   Genes: fig|525898.7.peg.2278

258. isotetradecanoyl-CDPdiacylglycerol-serine O-phosphatidyltransferase (rxn10228_c0), EC 2.7.8.8
   L-Serine + CDP-1,2-diisotetradecanoylglycerol → CMP + 2 H+ + Diisotetradecanoylphosphatidylserine  (cytosol_0)
   Genes: fig|525898.7.peg.1782

259. isotetradecanoyl-phosphatidylserine decarboxylase (rxn10234_c0), EC 4.1.1.65
   2 H+ + Diisotetradecanoylphosphatidylserine ⇌ CO2 + Diisotetradecanoylphosphatidylethanolamine  (cytosol_0)
   Genes: fig|525898.7.peg.762

260. isotetradecanoyl-CDPdiacylglycerol:sn-glycerol-3-phosphate 3-phosphatidyltransferase (rxn10261_c0), EC 2.7.8.5
   Glycerol-3-phosphate + CDP-1,2-diisotetradecanoylglycerol ⇌ CMP + Diisotetradecanoylphosphatidylglycerophosphate  (cytosol_0)
   Genes: fig|525898.7.peg.1077

261. isotetradecanoyl-Phosphatidylglycerophosphate phosphohydrolase (rxn10267_c0), EC 3.1.3.27
   H2O + Diisotetradecanoylphosphatidylglycerophosphate → Phosphate + H+ + Diisotetradecanoylphosphatidylglycerol  (cytosol_0)
   Genes: fig|525898.7.peg.1732

262. rxn06759 (rxn06759_c0), EC 2.4.99.8
   CMP-N-acetylneuraminate + GM1 ⇌ CMP + H+ + GD1b  (cytosol_0)
   Genes: fig|525898.7.peg.1956

263. fatty-acid--CoA ligase (octadecenoate) (rxn09448_c0)
   ATP + CoA + octadecenoate → PPi + AMP + Octadecenoyl-CoA  (cytosol_0)
   Genes: (fig|525898.7.peg.139) or (fig|525898.7.peg.1480)

264. diacylglycerol kinase (n-C14:0) (rxn08295_c0), EC 2.7.1.107
   ATP + 1,2-Diacyl-sn-glycerol ditetradecanoyl ⇌ ADP + 1,2-ditetradecanoyl-sn-glycerol 3-phosphate  (cytosol_0)
   Genes: fig|525898.7.peg.97

265. CDP-diacylglycerol synthetase (n-C14:0) (rxn08307_c0), EC 2.7.7.41
   CTP + 1,2-ditetradecanoyl-sn-glycerol 3-phosphate ⇌ PPi + H+ + CDP-1,2-ditetradecanoylglycerol  (cytosol_0)
   Genes: fig|525898.7.peg.2278

266. Phosphatidylserine syntase (n-C14:0) (rxn09206_c0), EC 2.7.8.8
   L-Serine + CDP-1,2-ditetradecanoylglycerol → CMP + 2 H+ + phosphatidylserine ditetradecanoyl  (cytosol_0)
   Genes: fig|525898.7.peg.1782

267. Phosphatidylserine decarboxylase (n-C14:0) (rxn09198_c0), EC 4.1.1.65
   2 H+ + phosphatidylserine ditetradecanoyl ⇌ CO2 + phosphatidylethanolamine ditetradecanoyl  (cytosol_0)
   Genes: fig|525898.7.peg.762

268. Phosphatidylglycerol synthase (n-C14:0) (rxn09109_c0), EC 2.7.8.5
   Glycerol-3-phosphate + CDP-1,2-ditetradecanoylglycerol ⇌ CMP + Phosphatidylglycerophosphate ditetradecanoyl  (cytosol_0)
   Genes: fig|525898.7.peg.1077

269. phosphatidylglycerol phosphate phosphatase (n-C14:0) (rxn09102_c0), EC 3.1.3.27
   H2O + Phosphatidylglycerophosphate ditetradecanoyl → Phosphate + H+ + Phosphatidylglycerol ditetradecanoyl  (cytosol_0)
   Genes: fig|525898.7.peg.1732

270. 2 dehydropantoate formaldehyde lyase 3 methyl 2 oxobutanoate forming (rxn00905_c0), EC 2.1.2.11, 4.1.2.12
   2-Dehydropantoate ⇌ Formaldehyde + 3-Methyl-2-oxobutanoate  (cytosol_0)
   Genes: fig|525898.7.peg.1460

271. formaldehyde:NAD+ oxidoreductase (mycothiol-formylating) (rxn03618_c0), EC 1.2.1.-, 1.2.1.66
   NAD + Formaldehyde + Mycothiol ⇌ NADH + H+ + S-Formylmycothiol  (cytosol_0)
   Genes: fig|525898.7.peg.322

272. 4-(phosphonooxy)threonine:NAD oxidoreductase (rxn11663_c0), EC 1.1.1.262
   NAD + 4-(Phosphonooxy)-threonine ⇌ NADH + CO2 + 3-Amino-2-oxopropyl phosphate  (cytosol_0)
   Genes: fig|525898.7.peg.1323

273. diacylglycerol kinase (n-C16:1) (rxn08298_c0), EC 2.7.1.107
   ATP + 1,2-Diacyl-sn-glycerol dihexadec-9-enoyl ⇌ ADP + 1,2-dihexadec-9-enoyl-sn-glycerol 3-phosphate  (cytosol_0)
   Genes: fig|525898.7.peg.97

274. CDP-diacylglycerol synthetase (n-C16:1) (rxn08310_c0), EC 2.7.7.41
   CTP + 1,2-dihexadec-9-enoyl-sn-glycerol 3-phosphate ⇌ PPi + H+ + CDP-1,2-dihexadec-9-enoylglycerol  (cytosol_0)
   Genes: fig|525898.7.peg.2278

275. Phosphatidylserine syntase (n-C16:1) (rxn09209_c0), EC 2.7.8.8
   L-Serine + CDP-1,2-dihexadec-9-enoylglycerol → CMP + 2 H+ + phosphatidylserine dihexadec-9-enoyl  (cytosol_0)
   Genes: fig|525898.7.peg.1782

276. Phosphatidylserine decarboxylase (n-C16:1) (rxn09201_c0), EC 4.1.1.65
   2 H+ + phosphatidylserine dihexadec-9-enoyl ⇌ CO2 + phosphatidylethanolamine dihexadec-9enoyl  (cytosol_0)
   Genes: fig|525898.7.peg.762

277. Phosphatidylglycerol synthase (n-C16:1) (rxn09112_c0), EC 2.7.8.5
   Glycerol-3-phosphate + CDP-1,2-dihexadec-9-enoylglycerol ⇌ CMP + Phosphatidylglycerophosphate dihexadec-9-enoyl  (cytosol_0)
   Genes: fig|525898.7.peg.1077

278. phosphatidylglycerol phosphate phosphatase (n-C16:1) (rxn09105_c0), EC 3.1.3.27
   H2O + Phosphatidylglycerophosphate dihexadec-9-enoyl → Phosphate + H+ + Phosphatidylglycerol dihexadec-9-enoyl  (cytosol_0)
   Genes: fig|525898.7.peg.1732

279. trans-hexaprenyltranstransferase (rxn03891_c0), EC 2.5.1.-, 2.5.1.30
   Isopentenyldiphosphate + all-trans-Hexaprenyl diphosphate → PPi + H+ + all-trans-Heptaprenyl diphosphate  (cytosol_0)
   Genes: unknown gene

280. 2-octaprenylphenol hydroxylase (rxn12225_c0)
   O2 + 2 2-Octaprenylphenol → 2 2-Octaprenyl-6-hydroxyphenol  (cytosol_0)
   Genes: unknown gene

281. Lysophospholipase L2 (2-acylglycerophosphotidate, n-C18:0) (rxn08822_c0), EC 3.1.1.5
   2 H+ + Glycerol-3-phosphate + ocdca → H2O + 2-octadecanoyl-sn-glycerol 3-phosphate  (cytosol_0)
   Genes: unknown gene

282. Phospholipase A1 (phosphatidate, n-C18:0) (periplasm) (rxn09128_c0), EC 3.1.1.32
   H+ + ocdca + 2-octadecanoyl-sn-glycerol 3-phosphate → H2O + 1,2-dioctadecanoyl-sn-glycerol 3-phosphate  (cytosol_0)
   Genes: unknown gene

283. 2-octaprenyl-6-methoxyphenol hydroxylase (rxn12224_c0)
   O2 + 2-Octaprenyl-6-methoxyphenol → H2O + 2-Octaprenyl-6-methoxy-1,4-benzoquinone  (cytosol_0)
   Genes: unknown gene

284. Adenosine 3 5 bisphosphate 3 phosphohydrolase (rxn00137_c0), EC 3.1.3.7
   H2O + Adenosine 3-5-bisphosphate → Phosphate + AMP  (cytosol_0)
   Genes: unknown gene

285. LPS heptose kinase I (LPS core synthesis) (rxn08708_c0)
   ATP + heptosyl-heptosyl-kdo2-lipidA → ADP + 4 H+ + phospho-heptosyl-heptosyl-kdo2-lipidA  (cytosol_0)
   Genes: unknown gene

286. heptosyltransferase III (LPS core synthesis) (rxn08712_c0)
   ADP-L-glycero-D-manno-heptose + phospho-heptosyl-heptosyl-kdo2-lipidA → ADP + heptosyl-phospho-heptosyl-heptosyl-kdo2-lipidA  (cytosol_0)
   Genes: unknown gene

287. LPS heptose kinase II (LPS core synthesis) (rxn08709_c0)
   ATP + heptosyl-phospho-heptosyl-heptosyl-kdo2-lipidA → ADP + H+ + phospho-heptosyl-phospho-heptosyl-heptosyl-kdo2-lipidA  (cytosol_0)
   Genes: unknown gene

288. 3-deoxy-D-manno-octulosonic acid transferase III (LPS core biosynthesis) (rxn08954_c0)
   CMP-KDO + phospho-heptosyl-phospho-heptosyl-heptosyl-kdo2-lipidA → CMP + H+ + kdo-phospho-heptosyl-phospho-heptosyl-heptosyl-kdo2-lipidA  (cytosol_0)
   Genes: unknown gene

289. rhamnosyltransferase I (LPS core biosynthesis) (rxn09225_c0)
   4 H+ + dTDP-rhamnose + kdo-phospho-heptosyl-phospho-heptosyl-heptosyl-kdo2-lipidA → dTDP + inner core oligosaccharide lipid A  (cytosol_0)
   Genes: unknown gene

290. glucosyltransferase I (LPS core synthesis) (rxn08618_c0)
   UDP-glucose + inner core oligosaccharide lipid A → UDP + 4 H+ + glucosyl-inner core oligosaccharide lipid A  (cytosol_0)
   Genes: unknown gene

291. galactosyltransferase I (LPS core synthesis) (rxn08583_c0)
   UDP-glucose + glucosyl-inner core oligosaccharide lipid A → UDP + galactosyl-glucosyl-inner core oligosaccharide lipid A  (cytosol_0)
   Genes: unknown gene

292. glucosyltransferase II (LPS core synthesis) (rxn08619_c0)
   UDP-glucose + galactosyl-glucosyl-inner core oligosaccharide lipid A → UDP + glucosyl-galactosyl-glucosyl-inner core oligosaccharide lipid A  (cytosol_0)
   Genes: unknown gene

293. glucosyltransferase III (LPS core synthesis) (rxn08620_c0)
   UDP-glucose + glucosyl-galactosyl-glucosyl-inner core oligosaccharide lipid A → UDP + glucosyl-glucosyl-galactosyl-glucosyl-inner core oligosaccharide lipid A  (cytosol_0)
   Genes: unknown gene

294. heptosyltransferase IV (LPS core synthesis) (rxn08713_c0)
   ADP-L-glycero-D-manno-heptose + glucosyl-glucosyl-galactosyl-glucosyl-inner core oligosaccharide lipid A → ADP + core oligosaccharide lipid A  (cytosol_0)
   Genes: unknown gene

295. Malonyl-CoA:anthranilate N-malonyltransferase (rxn00730_c0), EC 2.3.1.113
   Malonyl-CoA + Anthranilate ⇌ CoA + N-Malonylanthranilate  (cytosol_0)
   Genes: fig|525898.7.peg.1727

296. O3 acetyl L serine thiosulfate 2 amino 2 carboxyethyltransferase reducing L cysteine forming (rxn05733_c0), EC 2.5.1.47, 2.5.1.49
   H2S2O3 + O-Acetyl-L-serine + trdrd → Acetate + H+ + Sulfite + L-Cysteine + trdox  (cytosol_0)
   Genes: fig|525898.7.peg.1353

297. peptide-methionine:thioredoxin-disulfide S-oxidoreductase (rxn07438_c0), EC 1.8.4.12
   H2O + trdox + Peptide-L-methionine ⇌ trdrd + Peptide-L-methionine (R)-S-oxide  (cytosol_0)
   Genes: fig|525898.7.peg.1487

298. hydrogen peroxide reductase (thioredoxin) (rxn09296_c0), EC 1.11.1.-
   H2O2 + trdrd → 2 H2O + trdox  (cytosol_0)
   Genes: fig|525898.7.peg.174

299. biotin-carboxyl-carrier-protein:carbon-dioxide ligase (ADP-forming) (rxn06672_c0), EC 6.3.4.14
   ATP + H2CO3 + Holo-[carboxylase] ⇌ ADP + Phosphate + H+ + Carboxybiotin-carboxyl-carrier protein  (cytosol_0)
   Genes: (fig|525898.7.peg.2227) and unknown gene and (fig|525898.7.peg.2226) and unknown gene

300. Acetyl-CoA:carbon-dioxide ligase (ADP-forming) (rxn06673_c0), EC 6.4.1.2
   Acetyl-CoA + Carboxybiotin-carboxyl-carrier protein → Malonyl-CoA + Holo-[carboxylase]  (cytosol_0)
   Genes: (fig|525898.7.peg.1856) and (fig|525898.7.peg.539)